Glycine, serine, alanine, and threonine metabolism in Escherichia coli MS 198 1
Subsystem of AGORA2 Escherichia coli MS 198 1, a genome-scale metabolic model of Escherichia coli MS 198 1, version 2.01. It holds 21 reactions and 38 genes.

- L-aspartate + ATP → 4-Phospho-L-aspartate + ADP in the cytosol. aspartate kinase, irreversible, encoded by 749549.3.1026.peg or 749549.3.3709.peg or 749549.3.3759.peg.
- L-Aspartate 4-semialdehyde + NADP+ + phosphate ⇌ 4-Phospho-L-aspartate + H+ + NADPH in the cytosol. aspartate-semialdehyde dehydrogenase (EC 1.2.1.11), encoded by 749549.3.1229_2.peg or 749549.3.2836_2.peg. MetaNetX MNXR832.
- Choline + NAD+ → betaine aldehyde + H+ + NADH in the cytosol. choline dehydrogenase (EC 1.1.1.-, 1.1.1.1), encoded by HMPREF9552_RS22230 or (HMPREF9552_RS12510 or WP_000645191.1 or HMPREF9552_RS22140 or HMPREF9552_RS20820 or WP_001058802.1 or WP_001362455.1 or HMPREF9552_RS23040 or HMPREF9552_RS09530). Rhea 33054; KEGG R08557; MetaNetX MNXR96697.
- betaine aldehyde + H2O + NAD+ → glycine betaine + 2 H+ + NADH in the cytosol. betaine-aldehyde dehydrogenase (EC 1.2.1.8), encoded by HMPREF9552_RS22225. Rhea 15308; KEGG R02565; MetaNetX MNXR96237.
- betaine aldehyde + H2O + NADP+ → glycine betaine + 2 H+ + NADPH in the cytosol. betaine-aldehyde dehydrogenase (EC 1.2.1.8), encoded by HMPREF9552_RS22225. Rhea 30070; KEGG R02566; MetaNetX MNXR96238.
- L-homoserine + NAD+ ⇌ L-Aspartate 4-semialdehyde + H+ + NADH in the cytosol. homoserine dehydrogenase (NADH) (EC 1.1.1.3), encoded by 749549.3.1026_1.peg or 749549.3.3759_1.peg. MetaNetX MNXR3044.
- L-homoserine + NADP+ ⇌ L-Aspartate 4-semialdehyde + H+ + NADPH in the cytosol. homoserine dehydrogenase (NADPH) (EC 1.1.1.3), encoded by 749549.3.1026.peg or 749549.3.3759.peg. MetaNetX MNXR3045.
- ATP + L-homoserine → ADP + H+ + O-phosphonato-L-homoserine(2-) in the cytosol. homoserine kinase (EC 2.7.1.39), encoded by 749549.3.1027_6.peg. Rhea 13988; KEGG R01771; MetaNetX MNXR100737.
- H2O + O-phosphonato-L-homoserine(2-) → phosphate + L-threonine in the cytosol. Threonine Synthase (EC 4.2.3.1), encoded by 749549.3.1028.peg. KEGG R01466; MetaNetX MNXR104846.
- L-threonine → Acetaldehyde + Glycine in the cytosol. Threonine aldolase, encoded by 749549.3.4953.peg.
- Glycine + H+ + Lipoylprotein → S-Aminomethyldihydrolipoylprotein + CO2 in the cytosol. glycine-cleavage complex (EC 1.4.4.2), encoded by HMPREF9552_RS22600. MetaNetX MNXR55549.
- S-Aminomethyldihydrolipoylprotein + 5,6,7,8-Tetrahydrofolate → Dihydrolipolprotein + 5,10-Methylenetetrahydrofolate + Ammonium in the cytosol. glycine cleavage complex (EC 2.1.2.10), encoded by (HMPREF9552_RS22605 and HMPREF9552_RS22610) or (HMPREF9552_RS16985 or WP_001028614.1). MetaNetX MNXR82977.
- Dihydrolipolprotein + NAD+ → H+ + Lipoylprotein + NADH in the cytosol. glycine-cleavage complex (EC 1.8.1.4), encoded by HMPREF9552_RS03675 or (HMPREF9552_RS22600 and HMPREF9552_RS22605) or unknown genes and HMPREF9552_RS22605). MetaNetX MNXR2572.
- L-serine + 5,6,7,8-Tetrahydrofolate ⇌ Glycine + H2O + 5,10-Methylenetetrahydrofolate in the cytosol. Glycine Hydroxymethyltransferase, Reversible (EC 2.1.2.1), encoded by 749549.3.2359.peg. Rhea 15484; KEGG R00945; MetaNetX MNXR100142.
- Acetyl-CoA + Glycine ⇌ L-2-amino-3-oxobutanoic acid + CoA in the cytosol. glycine C-acetyltransferase (EC 2.3.1.29), encoded by 749549.3.2557_4.peg or 749549.3.4115_5.peg. MetaNetX MNXR69171.
- NAD+ + L-threonine → L-2-amino-3-oxobutanoic acid + H+ + NADH in the cytosol. L-threonine dehydrogenase (EC 1.1.1.103), encoded by 749549.3.2556.peg. MetaNetX MNXR69968.
- L-threonine → 2-Oxobutanoate + Ammonium in the cytosol. L-Threonine Deaminase (EC 4.3.1.19), encoded by 749549.3.1950_2.peg or 749549.3.4398_3.peg. KEGG R00996; MetaNetX MNXR104714.
- H2O + H+ + O-Carbamoyl-L-serine ⇌ CO2 + 2 Ammonium + Pyruvate in the cytosol. O-carbamoyl-L-serine ammonia-lyase (decarboxylating; pyruvate-forming), encoded by WP_000626403.1 or WP_000624291.1.
- 3-phosphonatooxypyruvate(3-) + L-glutamate → 2-Oxoglutarate + O-Phospho-L-serine in the cytosol. Phosphoserine Transaminase (EC 2.6.1.52), encoded by 749549.3.5312_2.peg. Rhea 14332; KEGG R04173; MetaNetX MNXR103225.
- H2O + O-Phospho-L-serine → phosphate + L-serine in the cytosol. Phosphoserine Phosphatase (L-Serine) (EC 3.1.3.3), encoded by 749549.3.1002_4.peg. Rhea 21211; KEGG R00582; MetaNetX MNXR103260.
- D-serine → Ammonium + Pyruvate in the cytosol. d_Serine deaminase (EC 4.3.1.18), encoded by HMPREF9552_RS01750 or WP_000426461.1. MetaNetX MNXR84189.